Reactions with no subsystem in Micromonas commoda
Subsystem of Micromonas_commoda_SEED_model (dengxiao01/model_contorl), a genome-scale metabolic model of Micromonas commoda. It holds 59 reactions and 18 genes.

reaction | equation | compartment | EC | gene rule | PMID
EX_cpd02701_b | S-Adenosyl-4-methylthio-2-oxobutanoate ⇌ | mitochondria_0 | - | - | -
EX_cpd11416_b | Biomass ⇌ | cytosol_0 | - | - | -
EX_cpd00205_b | K+ ⇌ | extracellular_0 | - | - | -
EX_cpd00048_b | Sulfate ⇌ | extracellular_0 | - | - | -
EX_cpd00001_b | H2O ⇌ | extracellular_0 | - | - | -
EX_cpd00011_b | CO2 ⇌ | extracellular_0 | - | - | -
EX_cpd00007_b | O2 ⇌ | extracellular_0 | - | - | -
EX_cpd00073_b | Urea ⇌ | extracellular_0 | - | - | -
EX_cpd00067_b | H+ ⇌ | extracellular_0 | - | - | -
EX_cpd00099_b | Cl- ⇌ | extracellular_0 | - | - | -
EX_cpd00075_b | Nitrite ⇌ | extracellular_0 | - | - | -
EX_cpd00209_b | Nitrate ⇌ | extracellular_0 | - | - | -
EX_cpd00009_b | Phosphate ⇌ | extracellular_0 | - | - | -
EX_cpd00076_b | Sucrose ⇌ | extracellular_0 | - | - | -
EX_cpd00013_b | NH3 ⇌ | extracellular_0 | - | - | -
EX_cpd00204_b | CO ⇌ | extracellular_0 | - | - | -
EX_cpd11632_b | hn ⇌ | extracellular_0 | - | - | -
rxn00454_c0: L-Methionine:glyoxylate aminotransferase | Glyoxalate + L-Methionine ⇌ Glycine + 4-methylthio 2-oxobutyrate | cytosol_0 | 2.6.1.73 | unknown gene | -
bio1: Plant Leaf Core auto biomass | 30 H2O [cytosol_0] + 30.027 ATP [cytosol_0] + 0.0003 NAD [cytosol_0] + 0.00015 NADH [cytosol_0] + 0.0001 NADPH [cytosol_0] + 0.00013 NADP [cytosol_0] + 0.000136 CoA [cytosol_0] + 0.0001 FAD [cytosol_0] + 0.0001 Pyridoxal phosphate [cytosol_0] + 0.000543 S-Adenosyl-L-methionine [cytosol_0] + 0.13 L-Glutamate [cytosol_0] + 0.0757 Oxaloacetate [cytosol_0] + 0.15 Glycine [cytosol_0] + 0.161 L-Alanine [cytosol_0] + 0.026 GTP [cytosol_0] + 0.096 L-Lysine [cytosol_0] + 0.098 L-Aspartate [cytosol_0] + 0.0001 FMN [cytosol_0] + 0.11 L-Arginine [cytosol_0] + 0.026 CTP [cytosol_0] + 0.071 L-Glutamine [cytosol_0] + 0.1 L-Serine [cytosol_0] + 0.0001 TPP [cytosol_0] + 0.049 L-Methionine [cytosol_0] + 0.027 UTP [cytosol_0] + 0.024 L-Tryptophan [cytosol_0] + 0.074 L-Phenylalanine [cytosol_0] + 0.049 L-Tyrosine [cytosol_0] + 0.13 Glycerol-3-phosphate [cytosol_0] + 0.029 L-Cysteine [cytosol_0] + 0.0001 Tetrahydrofolate [cytosol_0] + 0.21 Cl- [cytosol_0] + 0.0001 BIOT [cytosol_0] + 0.172 L-Leucine [cytosol_0] + 0.03 dATP [cytosol_0] + 0.038 L-Histidine [cytosol_0] + 0.0001 5-10-Methylenetetrahydrofolate [cytosol_0] + 0.096 L-Proline [cytosol_0] + 0.037 L-Malate [cytosol_0] + 0.056 L-Asparagine [cytosol_0] + 0.013 Citrate [cytosol_0] + 0.127 L-Valine [cytosol_0] + 0.039 L-Lactate [cytosol_0] + 0.096 L-Threonine [cytosol_0] + 0.766 UDP-xylose [cytosol_0] + 0.0001 10-Formyltetrahydrofolate [cytosol_0] + 0.307 K+ [cytosol_0] + 0.329 Palmitate [cytosol_0] + 0.026 dGTP [cytosol_0] + 0.083 L-Isoleucine [cytosol_0] + 0.086 cis-Aconitate [cytosol_0] + 0.0001 5-Methyltetrahydrofolate [cytosol_0] + 0.0001 5-10-Methenyltetrahydrofolate [cytosol_0] + 0.026 dCTP [cytosol_0] + 0.03 TTP [cytosol_0] + 0.015 Oleate [cytosol_0] + 0.55 4-Coumarate [cytosol_0] + 0.001 Phosphopantetheine [cytosol_0] + 0.076 Ferulate [cytosol_0] + 0.011 ocdca [cytosol_0] + 0.0001 5-Formyltetrahydrofolate [cytosol_0] + 0.000975 Phytonadiol [stroma_0] + 0.0377 beta-D-Ribofuranose [cytosol_0] + 0.000155 Plastoquinol-9 [cytosol_0] + 1.59 ALPHA-D-GLUCOSE [cytosol_0] + 0.0001 2,3-dimethoxy-5-methyl-6-[(2E,6E,10E,14E,18E,22E,26E,30E)-3,7,11,15,19,23,27,31,35-nonamethylhexatriaconta-2,6,10,14,18,22,26,30,34-nonaen-1-yl]benzene-1,4-diol [cytosol_0] + 0.2271 FRUCTOSE [cytosol_0] → 30 ADP [cytosol_0] + 30 Phosphate [cytosol_0] + 0.218 PPi [cytosol_0] + 0.766 UDP [cytosol_0] + 30 H+ [cytosol_0] + Biomass [cytosol_0] | several | - | - | -
bio2: Plant Leaf auto biomass | 30 H2O [cytosol_0] + 30.027 ATP [cytosol_0] + 0.0003 NAD [cytosol_0] + 0.00015 NADH [cytosol_0] + 0.0001 NADPH [cytosol_0] + 0.00013 NADP [cytosol_0] + 0.000136 CoA [cytosol_0] + 0.0001 FAD [cytosol_0] + 0.0001 Pyridoxal phosphate [cytosol_0] + 0.000543 S-Adenosyl-L-methionine [cytosol_0] + 0.13 L-Glutamate [cytosol_0] + 0.0757 Oxaloacetate [cytosol_0] + 0.15 Glycine [cytosol_0] + 0.161 L-Alanine [cytosol_0] + 0.026 GTP [cytosol_0] + 0.096 L-Lysine [cytosol_0] + 0.098 L-Aspartate [cytosol_0] + 0.0001 FMN [cytosol_0] + 0.11 L-Arginine [cytosol_0] + 0.026 CTP [cytosol_0] + 0.071 L-Glutamine [cytosol_0] + 0.1 L-Serine [cytosol_0] + 0.0001 TPP [cytosol_0] + 0.0066 L-Ascorbate [cytosol_0] + 0.049 L-Methionine [cytosol_0] + 0.027 UTP [cytosol_0] + 0.024 L-Tryptophan [cytosol_0] + 0.074 L-Phenylalanine [cytosol_0] + 0.049 L-Tyrosine [cytosol_0] + 0.13 Glycerol-3-phosphate [cytosol_0] + 0.029 L-Cysteine [cytosol_0] + 0.0001 Tetrahydrofolate [cytosol_0] + 0.21 Cl- [cytosol_0] + 0.0001 BIOT [cytosol_0] + 0.172 L-Leucine [cytosol_0] + 0.03 dATP [cytosol_0] + 0.038 L-Histidine [cytosol_0] + 0.0001 5-10-Methylenetetrahydrofolate [cytosol_0] + 0.096 L-Proline [cytosol_0] + 0.037 L-Malate [cytosol_0] + 0.056 L-Asparagine [cytosol_0] + 0.013 Citrate [cytosol_0] + 0.127 L-Valine [cytosol_0] + 0.039 L-Lactate [cytosol_0] + 0.096 L-Threonine [cytosol_0] + 0.766 UDP-xylose [cytosol_0] + 0.0001 10-Formyltetrahydrofolate [cytosol_0] + 0.307 K+ [cytosol_0] + 0.329 Palmitate [cytosol_0] + 0.026 dGTP [cytosol_0] + 0.083 L-Isoleucine [cytosol_0] + 0.086 cis-Aconitate [cytosol_0] + 0.0001 5-Methyltetrahydrofolate [cytosol_0] + 0.0001 5-10-Methenyltetrahydrofolate [cytosol_0] + 0.026 dCTP [cytosol_0] + 0.03 TTP [cytosol_0] + 0.015 Oleate [cytosol_0] + 0.55 4-Coumarate [cytosol_0] + 0.001 Phosphopantetheine [cytosol_0] + 0.076 Ferulate [cytosol_0] + 0.011 ocdca [cytosol_0] + 0.0026 beta-Carotene [cytosol_0] + 0.00033 Vitamin E [cytosol_0] + 0.0001 5-Formyltetrahydrofolate [cytosol_0] + 0.000975 Phytonadiol [stroma_0] + 0.0377 beta-D-Ribofuranose [cytosol_0] + 0.000155 Plastoquinol-9 [cytosol_0] + 1.59 ALPHA-D-GLUCOSE [cytosol_0] + 0.0001 2,3-dimethoxy-5-methyl-6-[(2E,6E,10E,14E,18E,22E,26E,30E)-3,7,11,15,19,23,27,31,35-nonamethylhexatriaconta-2,6,10,14,18,22,26,30,34-nonaen-1-yl]benzene-1,4-diol [cytosol_0] + 0.2271 FRUCTOSE [cytosol_0] → 30 ADP [cytosol_0] + 30 Phosphate [cytosol_0] + 0.218 PPi [cytosol_0] + 0.766 UDP [cytosol_0] + 30 H+ [cytosol_0] + Biomass [cytosol_0] | several | - | - | -
rxn37695_c0: R15-RXN | Pyruvate + L-Methionine ⇌ L-Alanine + 4-methylthio 2-oxobutyrate | cytosol_0 | 2.6.1.88 | unknown gene | -
rxn01399_c0: UDPglucose:pyridoxine 5'-O-beta-D-glucosyltransferase | UDP-glucose + Pyridoxol ⇌ UDP + 5'-O-beta-D-Glucosylpyridoxine | cytosol_0 | 2.4.1.160 | unknown gene | -
rxn03892_d0: PPTT | Isopentenyldiphosphate + pendp → PPi + H+ + all-trans-Hexaprenyl diphosphate | stroma_0 | 2.5.1.-, 2.5.1.33 | 98082 or 58850 | -
rxn03891_d0: trans-hexaprenyltranstransferase | Isopentenyldiphosphate + all-trans-Hexaprenyl diphosphate → PPi + H+ + all-trans-Heptaprenyl diphosphate | stroma_0 | 2.5.1.-, 2.5.1.30 | 98082 or 58850 | -
rxn31768_d0: OPPSYN-RXN | Isopentenyldiphosphate + all-trans-Heptaprenyl diphosphate → PPi + H+ + (2E,6E,10E,14E,18E,22E,26E)-3,7,11,15,19,23,27,31-octamethyldotriaconta-2,6,10,14,18,22,26,30-octaen-1-yl diphosphate | stroma_0 | 2.5.1.- | 98082 or 58850 | -
rxn37610_d0: (E)-octaprenyl-diphosphate:isopentenyl-diphosphate | Isopentenyldiphosphate + (2E,6E,10E,14E,18E,22E,26E)-3,7,11,15,19,23,27,31-octamethyldotriaconta-2,6,10,14,18,22,26,30-octaen-1-yl diphosphate → PPi + H+ + Solanesyl diphosphate | stroma_0 | 2.5.1.-, 2.5.1.84, 2.5.1.85 | 98082 or 58850 | -
rxn14012_d0: (E)-nonaprenyl-diphosphate:isopentenyl-diphosphatenonaprenyltranstransferase | Isopentenyldiphosphate + Solanesyl diphosphate → PPi + H+ + all trans Decaprenyl diphosphate | stroma_0 | 2.5.1.- | 98082 or 58850 | -
rxn03892_m0: PPTT | Isopentenyldiphosphate + pendp → PPi + H+ + all-trans-Hexaprenyl diphosphate | mitochondria_0 | 2.5.1.-, 2.5.1.33 | 98082 or 58850 | -
rxn03891_m0: trans-hexaprenyltranstransferase | Isopentenyldiphosphate + all-trans-Hexaprenyl diphosphate → PPi + H+ + all-trans-Heptaprenyl diphosphate | mitochondria_0 | 2.5.1.-, 2.5.1.30 | 98082 or 58850 | -
rxn31768_m0: OPPSYN-RXN | Isopentenyldiphosphate + all-trans-Heptaprenyl diphosphate → PPi + H+ + (2E,6E,10E,14E,18E,22E,26E)-3,7,11,15,19,23,27,31-octamethyldotriaconta-2,6,10,14,18,22,26,30-octaen-1-yl diphosphate | mitochondria_0 | 2.5.1.- | 98082 or 58850 | -
rxn37610_m0: (E)-octaprenyl-diphosphate:isopentenyl-diphosphate | Isopentenyldiphosphate + (2E,6E,10E,14E,18E,22E,26E)-3,7,11,15,19,23,27,31-octamethyldotriaconta-2,6,10,14,18,22,26,30-octaen-1-yl diphosphate → PPi + H+ + Solanesyl diphosphate | mitochondria_0 | 2.5.1.-, 2.5.1.84, 2.5.1.85 | 98082 or 58850 | -
rxn14012_m0: (E)-nonaprenyl-diphosphate:isopentenyl-diphosphatenonaprenyltranstransferase | Isopentenyldiphosphate + Solanesyl diphosphate → PPi + H+ + all trans Decaprenyl diphosphate | mitochondria_0 | 2.5.1.- | 98082 or 58850 | -
rxn03892_r0: PPTT | Isopentenyldiphosphate + pendp → PPi + H+ + all-trans-Hexaprenyl diphosphate | endoplasmic_Reticulum_0 | 2.5.1.-, 2.5.1.33 | 98082 or 58850 | -
rxn03891_r0: trans-hexaprenyltranstransferase | Isopentenyldiphosphate + all-trans-Hexaprenyl diphosphate → PPi + H+ + all-trans-Heptaprenyl diphosphate | endoplasmic_Reticulum_0 | 2.5.1.-, 2.5.1.30 | 98082 or 58850 | -
rxn31768_r0: OPPSYN-RXN | Isopentenyldiphosphate + all-trans-Heptaprenyl diphosphate → PPi + H+ + (2E,6E,10E,14E,18E,22E,26E)-3,7,11,15,19,23,27,31-octamethyldotriaconta-2,6,10,14,18,22,26,30-octaen-1-yl diphosphate | endoplasmic_Reticulum_0 | 2.5.1.- | 98082 or 58850 | -
rxn37610_r0: (E)-octaprenyl-diphosphate:isopentenyl-diphosphate | Isopentenyldiphosphate + (2E,6E,10E,14E,18E,22E,26E)-3,7,11,15,19,23,27,31-octamethyldotriaconta-2,6,10,14,18,22,26,30-octaen-1-yl diphosphate → PPi + H+ + Solanesyl diphosphate | endoplasmic_Reticulum_0 | 2.5.1.-, 2.5.1.84, 2.5.1.85 | 98082 or 58850 | -
rxn14012_r0: (E)-nonaprenyl-diphosphate:isopentenyl-diphosphatenonaprenyltranstransferase | Isopentenyldiphosphate + Solanesyl diphosphate → PPi + H+ + all trans Decaprenyl diphosphate | endoplasmic_Reticulum_0 | 2.5.1.- | 98082 or 58850 | -
rxn13149_c0: Hypothetical enzyme | 2 H2O + 2 H+ + 3 Malonyl-CoA → 2 O2 + 2 CoA + 2 CO2 + Pimeloyl-CoA | cytosol_0 | - | unknown gene | -
rxn19246_d0: 15-tetracosenoate-CoA ligase | ATP + CoA + Nervonic acid → PPi + AMP + Nervonoyl-CoA | stroma_0 | 6.2.1.3 | 97670 | -
rxn19246_r0: 15-tetracosenoate-CoA ligase | ATP + CoA + Nervonic acid → PPi + AMP + Nervonoyl-CoA | endoplasmic_Reticulum_0 | 6.2.1.3 | 97670 | -
rxn19246_x0: 15-tetracosenoate-CoA ligase | ATP + CoA + Nervonic acid → PPi + AMP + Nervonoyl-CoA | peroxisome_0 | 6.2.1.3 | 97670 | -
rxn20617_c0: PROLINE MULTIc | ATP + NADPH + L-Glutamate + H+ ⇌ NADP + ADP + Phosphate + L-Glutamate5-semialdehyde | cytosol_0 | - | 59938 | -
rxn20617_d0: PROLINE MULTIc d0 | ATP + NADPH + L-Glutamate + H+ ⇌ NADP + ADP + Phosphate + L-Glutamate5-semialdehyde | stroma_0 | - | 59938 | -
rxn22957_d0: 2-(alpha-hydroxyethyl)-TPP:[dihydrolipoyllysine-residue acetyltransferase]-lipoyllysine acetyltransferase | 2-Hydroxyethyl-ThPP + Pyruvate-dehydrogenase-lipoate → TPP + Pyruvate-dehydrogenase-acetylDHlipoyl | stroma_0 | 1.2.4.1 | 89160 or 86033 | -
rxn22957_m0: 2-(alpha-hydroxyethyl)-TPP:[dihydrolipoyllysine-residue acetyltransferase]-lipoyllysine acetyltransferase | 2-Hydroxyethyl-ThPP + Pyruvate-dehydrogenase-lipoate → TPP + Pyruvate-dehydrogenase-acetylDHlipoyl | mitochondria_0 | 1.2.4.1 | 89160 or 86033 | -
rxn24131_c0: UDP-glucose:4-aminobenzoate acylglucosyltransferase | UDP-glucose + H+ + ABEE ⇌ UDP + p-PAPA-Glc | cytosol_0 | - | unknown gene | -
rxn24330_d0: RXN-7614 | ATP + CoA + Succinylbenzoate ⇌ ADP + Phosphate + Succinylbenzoyl-CoA | stroma_0 | 6.2.1.26 | unknown gene | -
rxn24330_x0: RXN-7614 | ATP + CoA + Succinylbenzoate ⇌ ADP + Phosphate + Succinylbenzoyl-CoA | peroxisome_0 | 6.2.1.26 | unknown gene | -
rxn26754_d0: plastocyanin ferredoxin oxidoreductase light dependent d0 | hn + Oxidized-ferredoxins + Plastocyanin-Reduced → Oxidized-Plastocyanins + Reduced-ferredoxins | stroma_0 | 1.97.1.12 | 104909 or 84657 or 90596 or 90731 or 93147 or 112733 or 58213 or 62137 or 95054 | -
rxn39245_c0: ATPReduct | ATP + 2 H+ + Red-Thioredoxin → H2O + dATP + Ox-Thioredoxin | cytosol_0 | - | 93299 or (91276 or 94589) | -
rxn39246_c0: GTPReduct | GTP + 2 H+ + Red-Thioredoxin → H2O + dGTP + Ox-Thioredoxin | cytosol_0 | - | 93299 or (91276 or 94589) | -
rxn39247_c0: CTPReduct | CTP + 2 H+ + Red-Thioredoxin → H2O + dCTP + Ox-Thioredoxin | cytosol_0 | - | 93299 or (91276 or 94589) | -
rxn39248_c0: UTPReduct | UTP + 2 H+ + Red-Thioredoxin → H2O + dUTP + Ox-Thioredoxin | cytosol_0 | - | 93299 or (91276 or 94589) | -
rxn39251_c0: 5 deoxyribose 1 phosphate isomerase | H+ + 5-Deoxyribose-1-phosphate ⇌ 5 deoxy D ribulose 1 phosphate | cytosol_0 | - | unknown gene | -
rxn39252_c0: 5 deoxyribulose 1 phosphate aldolase | 5 deoxy D ribulose 1 phosphate ⇌ 2 H+ + Acetaldehyde + Glycerone-phosphate | cytosol_0 | - | unknown gene | -
rxn24210_c0: RXN-6884 | O2 + 4 H+ + Reduced Ferroproteins → 2 H2O + Oxidized Ferroproteins | cytosol_0 | 1.-.-.- | unknown gene | -
rxn37784_c0: RXN-6883 | Ubiquinol-8 + Oxidized Ferroproteins ⇌ 2 H+ + Ubiquinone-8 + Reduced Ferroproteins | cytosol_0 | - | unknown gene | -
rxn24210_m0: RXN-6884 | O2 + 4 H+ + Reduced Ferroproteins m0 → 2 H2O + Oxidized Ferroproteins m0 | mitochondria_0 | 1.-.-.- | unknown gene | -
rxn37784_m0: RXN-6883 | Ubiquinol-8 + Oxidized Ferroproteins m0 ⇌ 2 H+ + Ubiquinone-8 + Reduced Ferroproteins m0 | mitochondria_0 | - | unknown gene | -

Genes: 98082, 58850, 97670, 59938, 89160, 86033, 104909, 84657, 90596, 90731, 93147, 112733, 58213, 62137, 95054, 93299, 91276, 94589